One subsystem of Path2Models BMID000000141201, a genome-scale metabolic model of Oscillibacter valericigenes (strain DSM 18026 / NBRC 101213 / Sjm18-20): 1 reaction and 1 gene.
The model assigns no subsystems; reactions are grouped by the KEGG pathway of their KEGG reaction, so a group may be only a fragment of its pathway. Arrows are two-way because the pipeline did not curate directions.

1. ATP:D-glucose 6-phosphotransferase, EC 2.7.1.1, 2.7.1.2
   H(+) + beta-D-glucose 6-phosphate(2-) + ADP <=> ATP + D-glucopyranose  (intracellular)
   Genes: OBV_20790

Subsystem: Butirosin and neomycin biosynthesis